blankName (saracardoso/Metabolic_Models): Glycosphingolipid metabolism
Organism: Homo sapiens
21 reactions and 78 genes.

reaction | equation | compartment | EC | gene rule | PMID
MAR00787 | glucosylceramide pool + H2O → ceramide pool + glucose | lysosome | 3.2.1.45 | GBA1 or SAPCD1 | -
MAR00794 | dehydroepiandrosterone sulfate + H2O → dehydroepiandrosterone + H+ + sulfate | cytosol | 3.1.6.2 | STS | -
MAR00797 | H2O + SM pool → ceramide pool + H+ + phosphocholine | lysosome | 3.1.4.12 | SMPD3 or SMPD2 or SMPD4 or SMPD1 or ENPP7 | - Closed in the default model.
MAR00808 | globoside + H2O → globotriaosylceramide + N-acetylgalactosamine | lysosome | 3.2.1.52 | HEXB or HEXD or HEXA | -
MAR00804 | globotriaosylceramide + H2O → galactose + LacCer pool | lysosome | 3.2.1.52 | HEXB or HEXD or HEXA | -
MAR00832 | GM1 + H2O → galactose + GM2 | lysosome | 3.2.1.23 | LCT and GLB1L and GLB1 and TMPPE | - Closed in the default model.
MAR00835 | GM2 + GM2A → GM2A-GM2 | lysosome | - | GM2A | -
MAR00836 | GM2A-GM2 + H2O → GM2A + GM3 + N-acetylgalactosamine | lysosome | 3.2.1.52 | HEXB or HEXD or HEXA | -
MAR00826 | GM3 + H2O → LacCer pool + N-acetylneuraminate | lysosome | 3.2.1.18 | NEU2 or NEU3 or NEU4 or NEU1 | -
MAR00914 | H2O + psychosine → galactose + sphingosine | lysosome | 3.2.1.46 | GALC | 8281145 Closed in the default model.
MAR00919 | ceramide pool + UDP-galactose → D-galactosyl-N-acylsphingosine + H+ + UDP | cytosol | 2.4.1.45 | UGT8 | 9125199, 423891, 423891, 423891, 9125199, 9125199 Closed in the default model.
MAR00924 | D-galactosyl-N-acylsphingosine + UDP-galactose → digalactosylceramide + H+ + UDP | cytosol | 2.4.1.- | GLT8D1 or B4GALT7 or PIGV or PIGB or POMGNT1 or B4GALT1 or UGGT2 or GALNTL5 or GALNT7 or B4GALT2 or A4GNT or B4GALT6 or PIGZ or GLT8D2 or B4GALT4 or GCNT7 or STT3A or UGGT1 or B4GALNT3 or PIGM or OGT or GBGT1 or B3GNT7 or B4GALT5 or B4GALT3 or B3GALT2 or B3GALNT2 or POGLUT1 or STT3B or B4GALNT2 or MGAT5B or B3GNT2 or B3GALT1 or FUT9 or POFUT3 or QTGAL or B3GNT4 or B3GNT5 or B3GNT8 or B3GNT3 or FUT7 or B4GALNT4 or B3GALT5 or B3GLCT or ALG1L1P or FUT4 or POFUT4 or B3GNT6 or GLT6D1 or MGAT4D or B3GNT9 or ALG1L2 | 7930586, 7930586, 7930586 Closed in the default model.
MAR00920 | ceramide pool + UDP-galactose → D-galactosyl-N-acylsphingosine + H+ + UDP | Golgi apparatus | 2.4.1.45 | UGT8 | 9125199, 423891, 423891, 423891, 9125199, 9125199 Closed in the default model.
MAR00925 | D-galactosyl-N-acylsphingosine + UDP-galactose → digalactosylceramide + H+ + UDP | Golgi apparatus | 2.4.1.- | GLT8D1 or B4GALT7 or PIGV or PIGB or POMGNT1 or B4GALT1 or UGGT2 or GALNTL5 or GALNT7 or B4GALT2 or A4GNT or B4GALT6 or PIGZ or GLT8D2 or B4GALT4 or GCNT7 or STT3A or UGGT1 or B4GALNT3 or PIGM or OGT or GBGT1 or B3GNT7 or B4GALT5 or B4GALT3 or B3GALT2 or B3GALNT2 or POGLUT1 or STT3B or B4GALNT2 or MGAT5B or B3GNT2 or B3GALT1 or FUT9 or POFUT3 or QTGAL or B3GNT4 or B3GNT5 or B3GNT8 or B3GNT3 or FUT7 or B4GALNT4 or B3GALT5 or B3GLCT or ALG1L1P or FUT4 or POFUT4 or B3GNT6 or GLT6D1 or MGAT4D or B3GNT9 or ALG1L2 | 7930586, 7930586, 7930586 Closed in the default model.
MAR00921 | ceramide pool + UDP-galactose → D-galactosyl-N-acylsphingosine + H+ + UDP | endoplasmic reticulum | 2.4.1.45 | UGT8 | 9125199, 423891, 423891, 423891, 9125199, 9125199 Closed in the default model.
MAR00926 | glucosylceramide pool + UDP-galactose → H+ + LacCer pool + UDP | cytosol | 2.4.1.- | GLT8D1 or B4GALT7 or PIGV or PIGB or POMGNT1 or B4GALT1 or UGGT2 or GALNTL5 or GALNT7 or B4GALT2 or A4GNT or B4GALT6 or PIGZ or GLT8D2 or B4GALT4 or GCNT7 or STT3A or UGGT1 or B4GALNT3 or PIGM or OGT or GBGT1 or B3GNT7 or B4GALT5 or B4GALT3 or B3GALT2 or B3GALNT2 or POGLUT1 or STT3B or B4GALNT2 or MGAT5B or B3GNT2 or B3GALT1 or FUT9 or POFUT3 or QTGAL or B3GNT4 or B3GNT5 or B3GNT8 or B3GNT3 or FUT7 or B4GALNT4 or B3GALT5 or B3GLCT or ALG1L1P or FUT4 or POFUT4 or B3GNT6 or GLT6D1 or MGAT4D or B3GNT9 or ALG1L2 | 11172001, 11172001, 11172001 Closed in the default model.
MAR03248: N-Acylsphingosine Galactosyltransferase | UDP-galactose + ceramide pool → H+ + UDP + D-galactosyl-N-acylsphingosine | extracellular | 2.4.1.47 | - | 423891, 9125199 Closed in the default model.
MAR03249: N-Acylsphingosine Galactosyltransferase | UDP-galactose + ceramide pool → H+ + UDP + D-galactosyl-N-acylsphingosine | nucleus | 2.4.1.47 | - | 423891, 9125199 Closed in the default model.
MAR00790 | H2O + sulfatide → D-galactosyl-N-acylsphingosine + H+ + sulfate | lysosome | 3.1.6.8 | ARSD or ARSA or ARSL | - Closed in the default model.
MAR00792 | D-galactosyl-N-acylsphingosine + PAPS → H+ + PAP + sulfatide | lysosome | 2.8.2.11 | GAL3ST1 | - Closed in the default model.
MAR00793 | D-galactosyl-N-acylsphingosine + H2O → ceramide pool + glucose | lysosome | 3.2.1.46 | GALC | - Closed in the default model.